One subsystem of Gut microbiome atlas model msp_0438, a genome-scale metabolic model of Bacteroides sp. UBA7116 & UBA7052 (metagenomic species pangenome msp_0438): 13 reactions.
The model file names no subsystems; reactions are grouped by the subsystem or pathway that their identifiers have in BiGG, VMH, KEGG or MetaCyc, so a group may be only a fragment of its pathway.

reaction | equation | compartment | EC | gene rule | PMID
2-Acetolactate pyruvate-lyase (carboxylating) | 2 Pyruvate + H+ => CO2 + ALCTT | cytosol | 2.2.1.6, 4.1.3.18 | - | -
2,3-Dihydroxy-3-methylbutanoate:NADP+ oxidoreductase (isomerizing) | NADPH + H+ + ALCTT => NADP + 2,3-Dihydroxy-isovalerate | cytosol | 1.1.1.86 | - | -
2,3-Dihydroxy-3-methylbutanoate hydro-lyase | 2,3-Dihydroxy-isovalerate => H2O + 3-Methyl-2-oxobutanoate | cytosol | 4.2.1.9 | - | -
5,10-Methylenetetrahydrofolate:3-methyl-2-oxobutanoate | H2O + 3-Methyl-2-oxobutanoate + 5-10-Methylenetetrahydrofolate <=> Tetrahydrofolate + 2-Dehydropantoate | cytosol | 2.1.2.11 | - | -
(R)-Pantoate:NADP+ 2-oxidoreductase | NADPH + H+ + 2-Dehydropantoate => NADP + Pantoate | cytosol | 1.1.1.169 | - | -
ATP:pantothenate 4'-phosphotransferase | ATP + Pantetheine => ADP + Phosphopantetheine | cytosol | 2.7.1.33, 2.7.1.34 | - | -
ATP:pantetheine-4'-phosphate adenylyltransferase | ATP + Phosphopantetheine <=> PPi + Dephospho-CoA | cytosol | 2.7.7.3 | - | -
ATP:dephospho-CoA 3'-phosphotransferase | ATP + Dephospho-CoA => ADP + CoA | cytosol | 2.7.1.24 | - | -
Dephospho-CoA nucleotidohydrolase | H2O + Dephospho-CoA => AMP + Phosphopantetheine | cytosol | 3.6.1.9 | - | -
ATP:pantothenate 4'-phosphotransferase | ATP + N-Pantothenoylcysteine <=> ADP + (R)-4'-Phosphopantothenoyl-L-cysteine | cytosol | 2.7.1.33 | - | -
N-[(R)-4'-Phosphopantothenoyl]-L-cysteine carboxy-lyase | H+ + (R)-4'-Phosphopantothenoyl-L-cysteine => CO2 + Phosphopantetheine | cytosol | 4.1.1.36 | - | -
ATP:pantothenate 4'-phosphotransferase | ATP + PAN => ADP + 4-phosphopantothenate | cytosol | 2.7.1.33 | - | -
phosphopantothenate-cysteine ligase | CTP + L-Cysteine + 4-phosphopantothenate => PPi + CMP + (R)-4'-Phosphopantothenoyl-L-cysteine | cytosol | 6.3.2.5 | - | -

Subsystem: Pantothenate and CoA biosynthesis